output_orthofinder_from_IAI1 (PaulineGHG/aucomana): purine nucleobases degradation I (anaerobic)
Organism: an organism or community that the file does not name
5 reactions and 9 genes.

1. phosphoribosylglycinamide formyltransferase 2
   ATP + acetate <-> ADP + acetyl phosphate  (cytosol)
   Genes: (CP000802_1_3302) or (CP000802_1_1935) or (CP000802_1_2435)

2. guanine deaminase
   H+ + H2O + guanine -> ammonium + xanthine  (cytosol)
   Genes: CP000802_1_3038

3. bifunctional 5,10-methylene-tetrahydrofolate dehydrogenase and 5,10-methylene-tetrahydrofolate cyclohydrolase
   a 5,10-methenyltetrahydrofolate + H2O <-> an N10-formyltetrahydrofolate + H+  (cytosol)
   Genes: CP000802_1_0603

4. formyltetrahydrofolate hydrolase
   an N10-formyltetrahydrofolate + H2O -> a tetrahydrofolate + formate + H+  (cytosol)
   Genes: CP000802_1_1334

5. formate dehydrogenase-N, alpha subunit, nitrate-inducible
   formate + NAD+ <-> CO2 + NADH  (cytosol)
   Genes: (CP000802_1_4122) or (CP000802_1_1551) or (CP000802_1_4323)

Genes: CP000802_1_4122, CP000802_1_1551, CP000802_1_4323, CP000802_1_3302, CP000802_1_1935, CP000802_1_2435, CP000802_1_1334, CP000802_1_3038, CP000802_1_0603